glycogen degradation I in an organism or community that the file does not name
Subsystem of esiliculosus (AuReMe/aureme_docker), a genome-scale metabolic model of an organism or community that the file does not name. It holds 5 reactions and 2 genes.
The model file names no subsystems; reactions are grouped by the subsystem or pathway that their identifiers have in BiGG, VMH, KEGG or MetaCyc, so a group may be only a fragment of its pathway.

reaction | equation | compartment | EC | gene rule | PMID
glycogen phosphorylase | phosphate + a glycogen <-> a limit dextrin + α-D-glucose 1-phosphate | cytosol | - | - | -
RXN0-5146 | H2O + a limit dextrin -> a debranched limit dextrin + maltotetraose | cytosol | - | - | -
maltodextrin phosphorylase | maltotetraose + phosphate <-> maltotriose + α-D-glucose 1-phosphate | cytosol | - | - | -
4-α-glucanotransferase | maltotriose + maltose -> maltotetraose + D-glucopyranose | cytosol | - | - | -
Maltodextrin glucosidase (maltotriose) | H2O + maltotriose -> D-glucopyranose + maltose | cytosol | - | Ec-01_006760 or Ec-23_001860 | -